Organism: Mus musculus
Category: Metabolic

Summary
A triglyceride (TG, triacylglycerol, TAG, or triacylglyceride) is an ester derived from glycerol and three fatty acids. Triglycerides are the main constituents of body fat in humans and other animals, as well as vegetable fat. They are also present in the blood to enable the bidirectional transference of adipose fat and blood glucose from the liver, and are a major component of human skin oils (Wikipedia). De novo biosynthesis of triglycerides is also known as the phosphatidic acid pathway, and it is mainly associated with the liver and adipose tissue. All membrane-localized enzymes are coloured dark green in the image. First, dihydroxyacetone phosphate (or glycerone phosphate) from glycolysis is used by the cytosolic enzyme glycerol-3-phosphate dehydrogenase [NAD(+)] to synthesize sn-glycerol 3-phosphate. Second, the mitochondrial outer membrane enzyme glycerol-3-phosphate acyltransferase esterifies an acyl-group to the sn-1 position of sn-glycerol 3-phosphate to form 1-acyl-sn-glycerol 3-phosphate (lysophosphatidic acid or LPA). The next three steps are localized to the endoplasmic reticulum membrane. The enzyme 1-acyl-sn-glycerol-3-phosphate acyltransferase converts LPA into phosphatidic acid (1,2-diacyl-sn-glycerol 3-phosphate) by esterifying an acyl-group to the sn-2 position of the glycerol backbone. Next, magnesium-dependent phosphatidate phosphatase catalyzes the conversion of phosphatidic acid into diacylglycerol. Last, the enzyme diacylglycerol O-acyltransferase synthesizes triacylglycerol from diacylglycerol and a fatty acyl-CoA.

Proteins
Diacylglycerol O-acyltransferase 1 (Dgat1, Q9Z2A7); Glycerol-3-phosphate acyltransferase 1, mitochondrial (Gpam, Q61586); Phosphatidate phosphatase LPIN1 (Lpin1, Q91ZP3); 1-acyl-sn-glycerol-3-phosphate acyltransferase beta (Agpat2, Q8K3K7); Glycerol-3-phosphate dehydrogenase [NAD(+)], cytoplasmic (Gpd1, P13707)

Metabolites
Coenzyme A; DG(20:2(11Z,14Z)/20:2(11Z,14Z)/0:0); Dihydroxyacetone phosphate; Eicosadienoyl-CoA; Glycerol 3-phosphate; Hydrogen Ion; LPA(20:2(11Z,14Z)/0:0); NAD; NADH; PA(20:2(11Z,14Z)/20:2(11Z,14Z)); Phosphate; TG(20:2(11Z,14Z)/20:2(11Z,14Z)/20:2(11Z,14Z)); Water

Reactions and transport
1. NADH + Dihydroxyacetone phosphate + Hydrogen Ion => NAD + Glycerol 3-phosphate; enzyme: Glycerol-3-phosphate dehydrogenase [NAD(+)], cytoplasmic (Gpd1)
2. Eicosadienoyl-CoA + Glycerol 3-phosphate => Coenzyme A + LPA(20:2(11Z,14Z)/0:0); enzyme: Glycerol-3-phosphate acyltransferase 1, mitochondrial (Gpam)
3. Transport: LPA(20:2(11Z,14Z)/0:0) [Mitochondrial Outer Membrane] => LPA(20:2(11Z,14Z)/0:0) [Endoplasmic Reticulum Membrane]
4. Eicosadienoyl-CoA + LPA(20:2(11Z,14Z)/0:0) => Coenzyme A + PA(20:2(11Z,14Z)/20:2(11Z,14Z)); enzyme: 1-acyl-sn-glycerol-3-phosphate acyltransferase beta (Agpat2)
5. Water + PA(20:2(11Z,14Z)/20:2(11Z,14Z)) => DG(20:2(11Z,14Z)/20:2(11Z,14Z)/0:0) + Phosphate; enzyme: Phosphatidate phosphatase LPIN1 (Lpin1)
6. Eicosadienoyl-CoA + DG(20:2(11Z,14Z)/20:2(11Z,14Z)/0:0) => Coenzyme A + TG(20:2(11Z,14Z)/20:2(11Z,14Z)/20:2(11Z,14Z)); enzyme: Diacylglycerol O-acyltransferase 1 (Dgat1)

Linked pathways
Glycolysis via Dihydroxyacetone phosphate

Pathway: De Novo Triacylglycerol Biosynthesis TG(20:2(11Z,14Z)/20:2(11Z,14Z)/20:2(11Z,14Z)) (SMP0067724, PW068734)